# Cardiolipin Biosynthesis CL(a-13:0/a-13:0/a-15:0/i-17:0) (SMP0043690, PW044594)

Organism: Homo sapiens
Category: Disease

## Summary
Cardiolipin (CL) is an important component of the inner mitochondrial membrane where it constitutes about 20% of the total lipid composition. It is essential for the optimal function of numerous enzymes that are involved in mitochondrial energy metabolism. (Wikipedia) Cardiolipin biosynthesis occurs mainly in the mitochondria, but there also exists an alternative synthesis route for CDP-diacylglycerol that takes place in the endoplasmic reticulum. This second route may supplement this pathway. All membrane-localized enzymes are coloured dark green in the image. First, dihydroxyacetone phosphate (or glycerone phosphate) from glycolysis is used by the cytosolic enzyme glycerol-3-phosphate dehydrogenase [NAD(+)] to synthesize sn-glycerol 3-phosphate. Second, the mitochondrial outer membrane enzyme glycerol-3-phosphate acyltransferase esterifies an acyl-group to the sn-1 position of sn-glycerol 3-phosphate to form 1-acyl-sn-glycerol 3-phosphate (lysophosphatidic acid or LPA). Third, the enzyme 1-acyl-sn-glycerol-3-phosphate acyltransferase converts LPA into phosphatidic acid (PA or 1,2-diacyl-sn-glycerol 3-phosphate) by esterifying an acyl-group to the sn-2 position of the glycerol backbone. PA is then transferred to the inner mitochondrial membrane to continue cardiolipin synthesis. Fourth, magnesium-dependent phosphatidate cytidylyltransferase catalyzes the conversion of PA into CDP-diacylglycerol. Fifth, CDP-diacylglycerol--glycerol-3-phosphate 3-phosphatidyltransferase synthesizes phosphatidylglycerophosphate (PGP). Sixth, phosphatidylglycerophosphatase and protein-tyrosine phosphatase dephosphorylates PGP to form phosphatidylglycerol (PG). Last, cardiolipin synthase catalyzes the synthesis of cardiolipin by transferring a phosphatidyl group from a second CDP-diacylglycerol to PG. It requires a divalent metal cation cofactor. Newly synthesized cardiolipins undergo remodeling, a process carried out by the enzyme tafazzin. A mutated tafazzin gene disrupts this post-synthetic remodeling and causes Barth syndrome (BTHS), an X-linked human disease (PMID: 16973164). BTHS patients seem to lack acyl specificity and consequently, many potential cardiolipin species can exist (PMID: 16226238).

## Reactions
1. NADH + Dihydroxyacetone phosphate + Hydrogen Ion => NAD + Glycerol 3-phosphate; enzyme: Glycerol-3-phosphate dehydrogenase [NAD(+)], cytoplasmic (GPD1)
2. Anteisotridecanoyl-CoA + Glycerol 3-phosphate => Coenzyme A + LPA(a-13:0/0:0); enzyme: Glycerol-3-phosphate acyltransferase 1, mitochondrial (GPAM)
3. Anteisotridecanoyl-CoA + LPA(a-13:0/0:0) => Coenzyme A + PA(a-13:0/a-13:0); enzyme: 1-acyl-sn-glycerol-3-phosphate acyltransferase epsilon (AGPAT5)
4. Cytidine triphosphate + PA(a-13:0/a-13:0) => CDP-DG(a-13:0/a-13:0) + Pyrophosphate; enzyme: Phosphatidate cytidylyltransferase 2 (CDS2); EC 2.7.7.41
5. CDP-DG(a-13:0/a-13:0) + Glycerol 3-phosphate => Cytidine monophosphate + PGP(a-13:0/a-13:0); enzyme: CDP-diacylglycerol--glycerol-3-phosphate 3-phosphatidyltransferase, mitochondrial (PGS1); EC 2.7.8.5
6. Water + PGP(a-13:0/a-13:0) => Phosphate + PG(a-13:0/a-13:0); enzyme: Phosphatidylglycerophosphatase and protein-tyrosine phosphatase 1 (PTPMT1)
7. CDP-DG(a-15:0/i-17:0) + PG(a-13:0/a-13:0) => Cytidine monophosphate + CL(a-13:0/a-13:0/a-15:0/i-17:0); enzyme: Cardiolipin synthase (CRLS1)

## Linked pathways
Glycolysis via Dihydroxyacetone phosphate

## Proteins
Phosphatidate cytidylyltransferase 2 (CDS2, O95674); Cardiolipin synthase (CRLS1, Q9UJA2); CDP-diacylglycerol--glycerol-3-phosphate 3-phosphatidyltransferase, mitochondrial (PGS1, Q32NB8); Glycerol-3-phosphate acyltransferase 1, mitochondrial (GPAM, Q9HCL2); Glycerol-3-phosphate dehydrogenase [NAD(+)], cytoplasmic (GPD1, P21695); Phosphatidylglycerophosphatase and protein-tyrosine phosphatase 1 (PTPMT1, Q8WUK0); 1-acyl-sn-glycerol-3-phosphate acyltransferase epsilon (AGPAT5, Q9NUQ2)

## Metabolites
Anteisotridecanoyl-CoA; CDP-DG(a-13:0/a-13:0); CDP-DG(a-15:0/i-17:0); CL(a-13:0/a-13:0/a-15:0/i-17:0); Coenzyme A; Cytidine monophosphate; Cytidine triphosphate; Dihydroxyacetone phosphate; Glycerol 3-phosphate; Hydrogen Ion; LPA(a-13:0/0:0); NAD; NADH; PA(a-13:0/a-13:0); PG(a-13:0/a-13:0); PGP(a-13:0/a-13:0); Phosphate; Pyrophosphate; Water

## References
PMID 16678169, PMID 21173190, PMID 22409430, PMID 18238778, PMID 16460752, PMID 24549054, PMID 7772607, PMID 14702039, PMID 17974005